Gut microbiome atlas model msp_0506: Benzoate degradation
Organism: Dorea formicigenerans (metagenomic species pangenome msp_0506)
7 reactions.
The model file names no subsystems; reactions are grouped by the subsystem or pathway that their identifiers have in BiGG, VMH, KEGG or MetaCyc, so a group may be only a fragment of its pathway.

1. 4-Hydroxy-4-carboxymethyl-2-oxoglutarate pyruvate-lyase, EC 4.1.3.17
   4-Carboxy-4-hydroxy-2-oxoadipate -> Pyruvate + Oxaloacetate  (cytosol)

2. 4-Hydroxy-4-methyl-2-oxoglutarate pyruvate-lyase, EC 4.1.3.17
   2 Pyruvate -> Parapyruvate  (cytosol)

3. (S)-3-Hydroxybutanoyl-CoA:NADP+ oxidoreductase, EC 1.1.1.157
   NADPH + H+ + Acetoacetyl-CoA -> NADP + (S)-3-Hydroxybutyryl-CoA  (cytosol)

4. Glutaconyl-1-CoA carboxy-lyase, EC 4.1.1.70
   H+ + Glutaconyl-1-CoA -> CO2 + Crotonyl-CoA  (cytosol)

5. 4-Carboxymuconolactone carboxy-lyase, EC 4.1.1.44
   H+ + 4-Carboxymuconolactone <-> CO2 + 3-oxoadipate-enol-lactone  (cytosol)

6. 4-Carboxymethylbut-3-en-4-olide enol-lactonohydrolase, EC 3.1.1.24
   H2O + 3-oxoadipate-enol-lactone -> H+ + 3-Oxoadipate  (cytosol)

7. rxn03864, EC 1.1.1.-
   NADH + H+ + 2-Oxocyclohexane-1-carbonyl-CoA -> NAD + 2-Hydroxycyclohexane-1-carboxyl-CoA  (cytosol)